Lactobacillus salivarius strain 866_LSAL (Tjmoutinho/Lactobacillus): Folate biosynthesis
Organism: Ligilactobacillus salivarius
7 reactions and 4 genes.
The model file names no subsystems; reactions are grouped by the subsystem or pathway that their identifiers have in BiGG, VMH, KEGG or MetaCyc, so a group may be only a fragment of its pathway.

- H2O + GTP => Formamidopyrimidine nucleoside triphosphate in the cytosol. GTP 8,9-hydrolase (EC 3.5.4.16), encoded by 1624_._27_._peg_._129.
- H2O + Formamidopyrimidine nucleoside triphosphate <=> Formate + H+ + 2,5-Diaminopyrimidine nucleoside triphosphate in the cytosol. formamidopyrimidine nucleoside triphosphate amidohydrolase (EC 3.5.4.16), encoded by 1624_._27_._peg_._129.
- 2,5-Diaminopyrimidine nucleoside triphosphate <=> 2,5-Diamino-6-(5'-triphosphoryl-3',4'-trihydroxy-2'-oxopentyl)- amino-4-oxopyrimidine in the cytosol. 2,5-Diaminopyrimidine nucleoside triphosphate mutase (EC 3.5.4.16), encoded by 1624_._27_._peg_._129.
- 2,5-Diamino-6-(5'-triphosphoryl-3',4'-trihydroxy-2'-oxopentyl)- amino-4-oxopyrimidine => H2O + 7,8-Dihydroneopterin 3'-triphosphate in the cytosol. 2-Amino-4-hydroxy-6-(erythro-1,2,3-trihydroxypropyl) dihydropteridine triphosphate hydrolase (EC 3.5.4.16), encoded by 1624_._27_._peg_._129.
- 3 H2O + 7,8-Dihydroneopterin 3'-triphosphate => 3 Phosphate + 3 H+ + Dihydroneopterin in the cytosol. 2-Amino-4-hydroxy-6-(erythro-1,2,3-trihydroxypropyl) dihydropteridine triphosphate phosphohydrolase (alkaline optimum) (EC 3.1.3.1), encoded by 1624_._27_._peg_._377 or 1624_._27_._peg_._378.
- ATP + L-Glutamate + Dihydropteroate => ADP + Phosphate + H+ + Dihydrofolate in the cytosol. 7,8-dihydropteroate:L-glutamate ligase (ADP-forming) (EC 6.3.2.12, 6.3.2.17), encoded by 1624_._27_._peg_._15 and 1624_._27_._peg_._15.
- ATP + L-Glutamate + Tetrahydrofolate => ADP + Phosphate + H+ + THF-L-glutamate in the cytosol. Tetrahydrofolate:L-glutamate gamma-ligase (ADP-forming) (EC 6.3.2.17), encoded by 1624_._27_._peg_._15 and 1624_._27_._peg_._15.

Genes: 1624_._27_._peg_._129, 1624_._27_._peg_._377, 1624_._27_._peg_._378, 1624_._27_._peg_._15